1679444.0 (lanl/friendlyNets): Lysine biosynthesis
Organism: Neoakkermansia glycaniphila
15 reactions and 9 genes.
The model file names no subsystems; reactions are grouped by the subsystem or pathway that their identifiers have in BiGG, VMH, KEGG or MetaCyc, so a group may be only a fragment of its pathway.

- N-Succinyl-L-2,6-diaminopimelate + H2O ⇌ Succinate + LL-2,6-Diaminopimelate in the cytosol. N-Succinyl-LL-2,6-diaminoheptanedioate amidohydrolase (EC 3.5.1.18), encoded by SEH75865.1.
- LL-2,6-Diaminopimelate ⇌ meso-2,6-Diaminopimelate in the cytosol. LL-2,6-Diaminoheptanedioate 2-epimerase (EC 5.1.1.7), encoded by SEH71541.1.
- UDP-N-acetylmuramoyl-L-alanyl-D-glutamate + ATP + meso-2,6-Diaminopimelate → UDP-N-acetylmuramoyl-L-alanyl-D-gamma-glutamyl-meso-2-6-diaminopimelate + ADP + Phosphate + H+ in the cytosol. UDP-N-acetylmuramoyl-L-alanyl-D-glutamate:(L)-meso-2,6-diaminoheptanedioate gamma-ligase (ADP-forming) (EC 6.3.2.13), encoded by SEH81543.1.
- ATP + Ala-Ala + UDP-N-acetylmuramoyl-L-alanyl-D-gamma-glutamyl-meso-2-6-diaminopimelate → ADP + Phosphate + H+ + UDP-N-acetylmuramoyl-L-alanyl-D-glutamyl-6-carboxy-L-lysyl-D-alanyl- D-alanine in the cytosol. UDP-N-acetylmuramoyl-L-alanyl-D-glutamyl-meso-2,6-diaminoheptanedioate:D-alanyl-D-alanine ligase(ADP-forming) (EC 6.3.2.10, 6.3.2.15), encoded by SEH81535.1.
- H2O + NADP + meso-2,6-Diaminopimelate ⇌ L-2-Amino-6-oxopimelate + NADPH + NH3 + H+ in the cytosol. meso-2,6-diaminoheptanedioate:NADP+ oxidoreductase (deaminating) (EC 1.4.1.16), encoded by SEH94077.1.
- L-2-Amino-6-oxopimelate → H2O + H+ + tetrahydrodipicolinate in the cytosol. rxn03012 (EC 3.5.99.-), no gene assigned.
- NADP + tetrahydrodipicolinate ⇌ NADPH + H+ + Dihydrodipicolinate in the cytosol. 2,3,4,5-Tetrahydrodipicolinate:NADP+ oxidoreductase (EC 1.3.1.26), encoded by SEH70751.1.
- H2O + NADP + tetrahydrodipicolinate ⇌ NADPH + H+ + (2S,4S)-4-Hydroxy-2,3,4,5-tetrahydrodipicolinate in the cytosol. 2,3,4,5-tetrahydrodipicolinate:NADP+ 4-oxidoreductase, encoded by SEH70751.1.
- Pyruvate + L-Aspartate4-semialdehyde ⇌ (2S,4S)-4-Hydroxy-2,3,4,5-tetrahydrodipicolinate + H2O + H+ in the cytosol. L-aspartate-4-semialdehyde hydro-lyase [adding pyruvate and cyclizing; (2S,4S)-4-hydroxy-2,3,4,5-tetrahydrodipicolinate-forming] (EC 4.3.3.7), encoded by SEH70739.1.
- H2O + NAD + tetrahydrodipicolinate ⇌ NADH + H+ + (2S,4S)-4-Hydroxy-2,3,4,5-tetrahydrodipicolinate in the cytosol. 2,3,4,5-tetrahydrodipicolinate:NAD+ 4-oxidoreductase (EC 1.17.1.8), encoded by SEH70751.1.
- H2O + Acetyl-CoA + tetrahydrodipicolinate → CoA + L-2-Acetamido-6-oxopimelate in the cytosol. Acetyl-CoA:L-2,3,4,5-tetrahydrodipicolinate N2-acetyltransferase (EC 2.3.1.89), no gene assigned.
- L-2-Acetamido-6-oxopimelate + L-Glutamate → N-acetyl-LL-2,6-diaminopimelate + 2-Oxoglutarate in the cytosol. Acetyl-L,L-diaminopimelate aminotransferase (EC 2.6.1.-), no gene assigned.
- 2-Oxoglutarate + LL-2,6-Diaminopimelate → tetrahydrodipicolinate + H2O + L-Glutamate + H+ in the cytosol. LL-2,6-diaminoheptanedioate:2-oxoglutarate aminotransferase (EC 2.6.1.83), encoded by SEH98784.1.
- H2O + N-acetyl-LL-2,6-diaminopimelate → Acetate + LL-2,6-Diaminopimelate in the cytosol. N6-Acetyl-LL-2,6-diaminoheptanedioate amidohydrolase (EC 3.5.1.47), no gene assigned.
- H+ + meso-2,6-Diaminopimelate → CO2 + L-Lysine in the cytosol. meso-2,6-diaminoheptanedioate carboxy-lyase (L-lysine-forming) (EC 4.1.1.20), encoded by SEH93196.1.

Genes: SEH71541.1, SEH81543.1, SEH94077.1, SEH93196.1, SEH98784.1, SEH81535.1, SEH70751.1, SEH75865.1, SEH70739.1